EMBL GEMs Lactobacillus parabuchneri FAM21731: ATP-driven transport
Organism: Lactobacillus parabuchneri FAM21731
3 reactions and 9 genes.
The model file names no subsystems; reactions are grouped by the subsystem or pathway that their identifiers have in BiGG, VMH, KEGG or MetaCyc, so a group may be only a fragment of its pathway.

- ATP [cytosol] + H2O [cytosol] + L-Arginine [extracellular space] => ADP [cytosol] + L-Arginine [cytosol] + H+ [cytosol] + Phosphate [cytosol]. L-arginine transport via ABC system (EC 3.6.3.21), encoded by WP_075141081.1 and WP_075141354.1 and WP_099046992.1.
- ATP [cytosol] + H2O [cytosol] + L-Lysine [extracellular space] => ADP [cytosol] + H+ [cytosol] + L-Lysine [cytosol] + Phosphate [cytosol]. L-lysine transport via ABC system (EC 3.6.3.21), encoded by WP_075141210.1.
- ATP [cytosol] + H2O [cytosol] + L-Threonine [extracellular space] => ADP [cytosol] + H+ [cytosol] + Phosphate [cytosol] + L-Threonine [cytosol]. L-threonine transport via ABC system, encoded by ILQ00_RS07075 and ILQ00_RS07055 and WP_057910735.1 and WP_075141190.1 and WP_075141191.1.

Genes: WP_075141081.1, WP_075141354.1, WP_099046992.1, WP_075141210.1, ILQ00_RS07075, ILQ00_RS07055, WP_057910735.1, WP_075141190.1, WP_075141191.1